638_or_mb1_mdr_rdr_dp_mb2_lib_bz_fix (emmaatlls/git_repository_emma): TCA cycle
Organism: an organism or community that the file does not name
3 reactions and 2 genes.
The model file names no subsystems; reactions are grouped by the subsystem or pathway that their identifiers have in BiGG, VMH, KEGG or MetaCyc, so a group may be only a fragment of its pathway.

1. Pyruvate carboxylase (PC), EC 6.4.1.1
   ATP + Bicarbonate + Pyruvate -> ADP + H+ + Oxaloacetate + Phosphate  (cytosol)
   Genes: PIEJJB_00319

2. Pyruvate dehydrogenase (dihydrolipoamide dehydrogenase) reversible (PDHcr), EC 1.8.1.4
   Dihydrolipoamide + NAD+ -> H+ + Lipoamide + NADH  (cytosol)

3. Oxoglutarate dehydrogenase (lipoamide) (AKGDa), EC 1.2.4.2
   2-Oxoglutarate + H+ + Lipoamide <-> CO2 + S Succinyldihydrolipoamide  (cytosol)
   Genes: PIEJJB_03481